Exchange and demand reactions in Fusobacterium mortiferum ATCC 9817
Subsystem of 469616.30 (emmamglass/PATHGENN), a genome-scale metabolic model of Fusobacterium mortiferum ATCC 9817. It holds 44 reactions.

Boundary reactions, extracellular, both ways: Riboflavin; Pyridoxol; H2O; L-Valine; Mg; Co2+; L-Lysine; L-Tyrosine; Mn2+; K+; L-Leucine; Cytosine; PAN; Na+; Cl-; L-Isoleucine; L-Tryptophan; L-Methionine; L-Threonine; Folate; BIOT; HYXN; L-Cysteine; L-Histidine; Ca2+; Nicotinamide; L-Arginine; Fe2+; Phosphate; L-Alanine; L-Asparagine; L-Aspartate; L-Glutamine; L-Glutamate; Glycine; L-Phenylalanine; L-Proline; L-Serine; D-Glucose.

Boundary reactions, cytosol, leaves the system: Biomass.

Boundary reactions, cytosol, both ways: Oxaloacetate; Sulfite; Nitrate; N2.